Pathway: Bacterial chemotaxis - Campylobacter jejuni subsp. jejuni 00-6200
KEGG pathway cjw02030
Organism: Campylobacter jejuni subsp. jejuni 00-6200 (Prokaryotes > Bacteria > Campylobacterota > Campylobacter)
Projected from a reference pathway through KEGG orthologs, so not all of it need apply to this organism.
Class: Cellular Processes > Cell motility

## Interactions and regulation (reference wiring, genes placed by orthology)
- Key: -> activation, -| inhibition, => induced expression, =| repressed expression, --- binding, -+- dissociation, ..> indirect effect, -/- lost interaction, ... state change.
- PJ18_01365 [cheA] -> PJ18_05545 [cheY]; PJ18_04535 [cheB]; PJ18_01370 [cheV] (phosphorylation)
- PJ18_04535 [cheB] -> PJ18_00730 [mcp] group (PJ18_00730 [mcp], PJ18_01260 [mcp], PJ18_05505 [mcp], PJ18_07650 [mcp], PJ18_07900 [mcp]) (demethylation, inhibition)
- PJ18_00730 [mcp] group -> the complex of PJ18_01360 [cheW] + PJ18_01365 [cheA]
- PJ18_05545 [cheY] ..> the complex of PJ18_00310 [fliN]/PJ18_01705 [fliN] + PJ18_00315 [fliM] + PJ18_01530 [fliG]
- the complex of PJ18_00310 [fliN]/PJ18_01705 [fliN] + PJ18_00315 [fliM] + PJ18_01530 [fliG] ..> the complex of PJ18_01620 [motA] + PJ18_01615 [motB]
- PJ18_04530 [cheR] -> PJ18_00730 [mcp] group (methylation, inhibition)
- PJ18_00310 [fliN]/PJ18_01705 [fliN] -| PJ18_05545 [cheY] (dephosphorylation)

## Genes
- PJ18_00730: chemotaxis protein [K03406]
- PJ18_01260: chemotaxis protein [K03406]
- PJ18_05505: chemotaxis protein [K03406]
- PJ18_07650: chemotaxis protein [K03406]
- PJ18_07900: chemotaxis protein [K03406]
- PJ18_01365: chemotaxis protein CheA [K03407; EC 2.7.13.3]
- PJ18_01360: chemotaxis protein [K03408]
- PJ18_05545: chemotaxis protein CheY [K03413]
- PJ18_04535: chemotaxis protein CheB [K03412; EC 3.1.1.61, 3.5.1.44]
- PJ18_01370: chemotaxis protein CheY [K03415]
- PJ18_04530: chemotaxis protein CheR [K00575; EC 2.1.1.80]
- PJ18_01530: flagellar motor switch protein FliG [K02410]
- PJ18_00315: flagellar motor switch protein FliM [K02416]
- PJ18_00310: flagellar motor switch protein FliY [K02417]
- PJ18_01705: flagellar motor switch protein FliN [K02417]
- PJ18_01620: flagellar motor protein MotA [K02556]
- PJ18_01615: flagellar motor protein MotB [K02557]
